Tropheryma whipplei str. Twist (ModelSEED/ProjectNotebooks): Exchange and demand reactions
Organism: Tropheryma whipplei str. Twist
46 reactions.

Boundary reactions, extracellular space, both ways: Ala-Gln; H2O; gly-pro-L; Sulfate; L-alanylglycine; Gly-Tyr; Zn2+; CO2; Gly-Phe; ala-L-glu-L; Cu2+; L-Valine; Mg; Ala-Leu; Co2+; Cd2+; Ala-His; BIOT; gly-asn-L; gly-glu-L; ala-L-Thr-L; L-Isoleucine; ala-L-asp-L; K+; L-Leucine; L-Arginine; met-L-ala-L; Phosphate; Gly-Gln; Gly-Met; Ca2+; O2; Urea; Gly-Leu; Fe2+; Gly-Cys; H+; Thiamin; gly-asp-L; Cl-; Mn2+; meso-2,6-Diaminopimelate; fe3; Cys-Gly; L-Tryptophan.
Boundary reactions, cytosol, both ways: Biomass.